iMiceBrain_APOE_annotated_FINAL (BaloniLab/iMiceBrain): Aminosugar metabolism
Organism: Mus musculus
27 reactions and 24 genes.

1. CMP sialic acid synthase, nuclear, EC 2.7.7.43
   N-Acetylneuraminate + Cytidine-5'-Triphosphate → Cytidine-5'-Monophosphate-N-Acetyl-Beta-Neuraminate + Diphosphate  (nucleus)
   Genes: Cmas

2. Glycolysis / Glyconeogenesis EC:2.7.1.1
   Iinosine-5'-Triphosphate + D-Glucosamine → H+ + Inosine-5'-Diphosphate + D-Glucosamine-6-Phosphate  (cytoplasm)
   Genes: Hk1 or Hk2 or Hk3

3. Glucosamine-6-phosphate deaminase, EC 3.5.99.6
   H2O + D-Glucosamine-6-Phosphate → D-Fructose 6-Phosphate + Ammonium  (cytoplasm)
   Genes: Gnpda2 or Gnpda1

4. Glutamine-fructose-6-phosphate transaminase, EC 2.6.1.16
   L-Glutamine + D-Fructose 6-Phosphate → L-Glutamate + D-Glucosamine-6-Phosphate  (cytoplasm)
   Genes: Gfpt1 or Gfpt2

5. N acetylglucosamine 6 phosphate synthase, EC 2.3.1.4
   Acetyl Coenzyme A + D-Glucosamine-6-Phosphate → H+ + CoA + N-Acetyl-D-Glucosamine 6-Phosphate  (cytoplasm)
   Genes: Gnpnat1

6. Phosphoacetylglucosamine mutase, EC 5.4.2.3
   N-Acetyl-D-Glucosamine 6-Phosphate ⇌ N-Acetyl-D-Glucosamine 1-Phosphate  (cytoplasm)
   Genes: Pgm3

7. UDP-N-acetylglucosamine diphosphorylase, EC 2.7.7.23
   H+ + N-Acetyl-D-Glucosamine 1-Phosphate + Uridine-5'-TrIphosphate → Diphosphate + Uridine-5'-Diphosphate-N-Acetyl-Alpha-D-Glucosamine  (cytoplasm)
   Genes: Uap1 or Uap1l1

8. UDP-N-acetyl-D-glucosamine 2-epimerase (Hydrolysis), EC 3.2.1.183, 5.1.3.14, 5.1.3.7
   Uridine-5'-Diphosphate-N-Acetyl-Alpha-D-Glucosamine + H2O → H+ + Uridine Diphosphate + N-Acetyl-D-Mannosamine  (cytoplasm)
   Genes: Gne

9. N-acetyl-D-mannosamine kinase, EC 2.7.1.60
   ATP + N-Acetyl-D-Mannosamine → H+ + ADP + N-Acetyl-D-Mannosamine 6-Phosphate  (cytoplasm)
   Genes: Gne or Nagk

10. N-Acetylneuraminate 9-phosphate pyruvate-lyase (pyruvate-phosphorylating), EC 2.5.1.57
   H2O + Phosphoenolpyruvate + N-Acetyl-D-Mannosamine 6-Phosphate → Orthophosphate + N-Acetylneuraminate 9-Phosphate  (cytoplasm)
   Genes: Nans

11. N-Acetylneuraminate 9-phosphate phosphohydrolase, EC 3.1.3.29
   H2O + N-Acetylneuraminate 9-Phosphate → Orthophosphate + N-Acetylneuraminate  (cytoplasm)
   Genes: Nanp or Acp5 or Acp6

12. CTP:N-acylneuraminate cytidylyltransferase, EC 2.7.7.43
   N-Acetylneuraminate + Cytidine-5'-Triphosphate → Diphosphate + Cytidine-5'-Monophosphate-N-Acetyl-Beta-Neuraminate  (cytoplasm)
   Genes: Cmas

13. CMP-N-acetylneuraminate,ferrocytochrome-b5:oxygen oxidoreductase
   2 H+ + 2 Ferrocytochrome b5 + Cytidine-5'-Monophosphate-N-Acetyl-Beta-Neuraminate + Oxygen → H2O + 2 Ferricytochrome b5 + CMP-N-glycoloylneuraminate  (cytoplasm)
   Genes: Cmas

14. CTP:N-glycoloylneuraminate cytidylyltransferase
   Cytidine-5'-Triphosphate + NeuNGc ⇌ Diphosphate + CMP-N-glycoloylneuraminate  (cytoplasm)
   Genes: Cmas

15. N-acetylneuraminate,ferrocytochrome-b5:oxygen oxidoreductase
   2 H+ + 2 Ferrocytochrome b5 + N-Acetylneuraminate + Oxygen → H2O + 2 Ferricytochrome b5 + NeuNGc  (cytoplasm)
   Genes: Cmas

16. N-Acetylneuraminate lyase, EC 4.1.3.3
   N-Acetylneuraminate ⇌ Pyruvate + N-Acetyl-D-Mannosamine  (cytoplasm)

17. N-acetylglucosamine 2-epimerase, EC 5.1.3.8
   N-Acetyl-D-Glucosamine ⇌ N-Acetyl-D-Mannosamine  (cytoplasm)
   Genes: Renbp

18. UDP-N-acetylglucosamine 4-epimerase, EC 5.1.3.2, 5.1.3.7
   Uridine-5'-Diphosphate-N-Acetyl-Alpha-D-Glucosamine ⇌ Uridine-5'-Diphosphate-N-Acetyl-D-Galactosamine  (cytoplasm)
   Genes: Gale

19. N-acetylglucosamine-6-phosphate deacetylase, EC 3.5.1.25
   H2O + N-Acetyl-D-Glucosamine 6-Phosphate → Acetate + D-Glucosamine-6-Phosphate  (cytoplasm)
   Genes: Amdhd2

20. UDP-N-acetyl-D-glucosamine 2-epimerase Aminosugars metabolism EC:5.1.3.14, EC 3.2.1.183, 5.1.3.7
   H2O + Uridine-5'-Diphosphate-N-Acetyl-Alpha-D-Glucosamine → H+ + Uridine Diphosphate + N-Acetyl-D-Mannosamine  (endoplasmic Reticulum)
   Genes: Gne

21. Hexokinase (D-glucosamine:ATP), EC 2.7.1.1, 2.7.1.8
   ATP + D-Glucosamine → H+ + ADP + D-Glucosamine-6-Phosphate  (cytoplasm)
   Genes: Gck or Hk2 or Hk1 or Hkdc1 or Hk3

22. UDP-D-Glucuronate Carboxy-Lyase (UDP-D-Xylose-Forming)
   H+ + Uridine-5'-Diphosphate-Glucuronate → CO2 + Uridine-5'-Diphosphate-Alpha-D-Xylose  (endoplasmic Reticulum)
   Genes: Uxs1

23. Glycolysis / Glyconeogenesis EC:2.7.1.1
   Deoxyadenosine Triphosphate + D-Glucosamine → H+ + Deoxyadenosine Diphosphate + D-Glucosamine-6-Phosphate  (cytoplasm)
   Genes: Hk1 or Hk2 or Hk3

24. N-acetylgalactosamine kinase, EC 2.7.1.157, 2.7.1.162
   ATP + N-Acetyl-D-Galactosamine → H+ + ADP + N-Acetyl-D-Galactosamine 1-Phosphate  (cytoplasm)

25. UDP-N-acetylgalactosamine diphosphorylase, EC 2.7.7.83
   H+ + Uridine-5'-TrIphosphate + N-Acetyl-D-Galactosamine 1-Phosphate → Diphosphate + Uridine-5'-Diphosphate-N-Acetyl-D-Galactosamine  (cytoplasm)

26. N-acetylglucosamine kinase, EC 2.7.1.59
   ATP + N-Acetyl-D-Glucosamine → H+ + ADP + N-Acetyl-D-Glucosamine 6-Phosphate  (cytoplasm)
   Genes: Nagk

27. N-acetylgalactosamine kinase (ITP)
   Iinosine-5'-Triphosphate + N-Acetyl-D-Galactosamine → H+ + Inosine-5'-Diphosphate + N-Acetyl-D-Galactosamine 1-Phosphate  (cytoplasm)

Genes: Uap1, Uap1l1, Cmas, Pgm3, Nanp, Acp5, Acp6, Hk1, Hk2, Hk3, Gne, Gck, Hkdc1, Gnpda2, Gnpda1, Uxs1, Nagk, Nans, Renbp, Gale, Amdhd2, Gfpt1, Gfpt2, Gnpnat1